# Cardiolipin Biosynthesis CL(12:0/i-15:0/i-18:0/i-21:0) (SMP0268498)

Organism: Mus musculus
Category: Metabolite Pathway / Metabolic

## Summary
Cardiolipin (CL) is an important component of the inner mitochondrial membrane where it constitutes about 20% of the total lipid composition. It is essential for the optimal function of numerous enzymes that are involved in mitochondrial energy metabolism (Wikipedia). Cardiolipin biosynthesis occurs mainly in the mitochondria, but there also exists an alternative synthesis route for CDP-diacylglycerol that takes place in the endoplasmic reticulum. This second route may supplement this pathway. All membrane-localized enzymes are coloured dark green in the image. First, dihydroxyacetone phosphate (or glycerone phosphate) from glycolysis is used by the cytosolic enzyme glycerol-3-phosphate dehydrogenase [NAD(+)] to synthesize sn-glycerol 3-phosphate. Second, the mitochondrial outer membrane enzyme glycerol-3-phosphate acyltransferase esterifies an acyl-group to the sn-1 position of sn-glycerol 3-phosphate to form 1-acyl-sn-glycerol 3-phosphate (lysophosphatidic acid or LPA). Third, the enzyme 1-acyl-sn-glycerol-3-phosphate acyltransferase converts LPA into phosphatidic acid (PA or 1,2-diacyl-sn-glycerol 3-phosphate) by esterifying an acyl-group to the sn-2 position of the glycerol backbone. PA is then transferred to the inner mitochondrial membrane to continue cardiolipin synthesis. Fourth, magnesium-dependent phosphatidate cytidylyltransferase catalyzes the conversion of PA into CDP-diacylglycerol. Fifth, CDP-diacylglycerol--glycerol-3-phosphate 3-phosphatidyltransferase synthesizes phosphatidylglycerophosphate (PGP). Sixth, phosphatidylglycerophosphatase and protein-tyrosine phosphatase dephosphorylates PGP to form phosphatidylglycerol (PG). Last, cardiolipin synthase catalyzes the synthesis of cardiolipin by transferring a phosphatidyl group from a second CDP-diacylglycerol to PG. It requires a divalent metal cation cofactor.

## References
PMID 3027100, PMID 3755721, PMID 3015943, PMID 1721057, PMID 16682971, PMID 16141072